Path2Models BMID000000142543: Ubiquinone and other terpenoid-quinone biosynthesis
Organism: Chlamydia psittaci NJ1
8 reactions and 3 genes.
The model assigns no subsystems; reactions are grouped by the KEGG pathway of their KEGG reaction, so a group may be only a fragment of its pathway. Arrows are two-way because the pipeline did not curate directions.

1. 4-hydroxy-3-polyprenylbenzoate carboxy-lyase (MNXR59754_i), EC 4.1.1.-
   H(+) + 4-Hydroxy-3-polyprenylbenzoate ⇌ CO(2) + 2-Polyprenylphenol  (intracellular)
   Genes: B712_0564

2. 3-octaprenyl-4-hydroxybenzoate carboxy-lyase (MNXR3978_i), EC 4.1.1.-
   H(+) + 4-hydroxy-3-octaprenylbenzoate ⇌ CO(2) + 2-octaprenylphenol  (intracellular)
   Genes: B712_0564

3. R06859 (MNXR60302_i), EC 2.1.1.163
   H(+) + Phylloquinone + S-adenosyl-L-homocysteine ⇌ S-adenosyl-L-methionine + demethylphylloquinone  (intracellular)
   Genes: B712_0257

4. S-adenosyl-L-methione:demethylmenaquinone methyltransferase (MNXR59755_i), EC 2.1.1.163
   H(+) + S-adenosyl-L-homocysteine + Menaquinone ⇌ S-adenosyl-L-methionine + 2-Demethylmenaquinone  (intracellular)
   Genes: B712_0257

5. R08774 (MNXR60917_i), EC 2.1.1.201
   S-adenosyl-L-homocysteine + 2-Polyprenyl-3-methyl-6-methoxy-1,4-benzoquinone ⇌ S-adenosyl-L-methionine + 2-Polyprenyl-6-methoxy-1,4-benzoquinone  (intracellular)
   Genes: B712_0257

6. methyltransferase (MNXR56039_i), EC 2.1.1.163, 2.1.1.201
   H(+) + S-adenosyl-L-homocysteine + 2-Octaprenyl-3-methyl-6-methoxy-1,4-benzoquinone ⇌ S-adenosyl-L-methionine + 6-methoxy-2-octaprenyl-1,4-benzoquinone  (intracellular)
   Genes: B712_0257

7. Polyisopentenylpyrolinate:4-hydroxybenzoate nonaprenyltransferase (MNXR59756_i), EC 2.5.1.-, 2.5.1.39
   H(+) + diphosphate(3-) + 4-Hydroxy-3-polyprenylbenzoate ⇌ 4-hydroxybenzoate + all-trans-Polyprenyl diphosphate  (intracellular)
   Genes: B712_0563

8. all-trans-octaprenyl-diphosphate:4-hydroxybenzoate 3-octaprenyltransferase (MNXR55621_i), EC 2.5.1.-, 2.5.1.39
   4-hydroxybenzoate + all-trans-Octaprenyl diphosphate ⇌ diphosphate(3-) + 4-hydroxy-3-octaprenylbenzoate  (intracellular)
   Genes: B712_0563